Cardiolipin Biosynthesis CL(a-15:0/18:0/20:0/i-20:0) (SMP0320135)

Organism: Mus musculus
Category: Metabolite Pathway / Metabolic

Summary
Cardiolipin (CL) is an important component of the inner mitochondrial membrane where it constitutes about 20% of the total lipid composition. It is essential for the optimal function of numerous enzymes that are involved in mitochondrial energy metabolism (Wikipedia). Cardiolipin biosynthesis occurs mainly in the mitochondria, but there also exists an alternative synthesis route for CDP-diacylglycerol that takes place in the endoplasmic reticulum. This second route may supplement this pathway. All membrane-localized enzymes are coloured dark green in the image. First, dihydroxyacetone phosphate (or glycerone phosphate) from glycolysis is used by the cytosolic enzyme glycerol-3-phosphate dehydrogenase [NAD(+)] to synthesize sn-glycerol 3-phosphate. Second, the mitochondrial outer membrane enzyme glycerol-3-phosphate acyltransferase esterifies an acyl-group to the sn-1 position of sn-glycerol 3-phosphate to form 1-acyl-sn-glycerol 3-phosphate (lysophosphatidic acid or LPA). Third, the enzyme 1-acyl-sn-glycerol-3-phosphate acyltransferase converts LPA into phosphatidic acid (PA or 1,2-diacyl-sn-glycerol 3-phosphate) by esterifying an acyl-group to the sn-2 position of the glycerol backbone. PA is then transferred to the inner mitochondrial membrane to continue cardiolipin synthesis. Fourth, magnesium-dependent phosphatidate cytidylyltransferase catalyzes the conversion of PA into CDP-diacylglycerol. Fifth, CDP-diacylglycerol--glycerol-3-phosphate 3-phosphatidyltransferase synthesizes phosphatidylglycerophosphate (PGP). Sixth, phosphatidylglycerophosphatase and protein-tyrosine phosphatase dephosphorylates PGP to form phosphatidylglycerol (PG). Last, cardiolipin synthase catalyzes the synthesis of cardiolipin by transferring a phosphatidyl group from a second CDP-diacylglycerol to PG. It requires a divalent metal cation cofactor.

Proteins
Glycerol-3-phosphate dehydrogenase [NAD(+)], cytoplasmic (Gpd1, P13707); Glycerol-3-phosphate dehydrogenase [NAD(+)], cytoplasmic (Gpd1, Q5DTS5); 1-Acyl-sn-glycerol-3-phosphate acyltransferase epsilon (Agpat5, Q9D1E8); 1-acyl-sn-glycerol-3-phosphate acyltransferase epsilon (Agpat5, Q8CGN6); Phosphatidate cytidylyltransferase 2 (Cds2, Q99L43); Phosphatidate cytidylyltransferase 2 (Cds2, Q6NSU1); CDP-diacylglycerol--glycerol-3-phosphate 3-phosphatidyltransferase, mitochondrial (Pgs1, Q8BHF7); CDP-diacylglycerol--glycerol-3-phosphate 3-phosphatidyltransferase, mitochondrial (Pgs1, Q8R4R7); Phosphatidylglycerophosphatase and protein-tyrosine phosphatase 1 (Ptpmt1, Q66GT5); Phosphatidylglycerophosphatase and protein-tyrosine phosphatase 1 (Ptpmt1, Q9D622); Glycerol-3-phosphate acyltransferase; Cardiolipin synthase

Genes in the diagram
Gpam, Crls1

Metabolites
Anteisopentadecanoyl-CoA; Coenzyme A; Cytidine monophosphate; Cytidine triphosphate; Dihydroxyacetone phosphate; Glycerol 3-phosphate; Hydrogen Ion; NAD; NADH; PG(16:0/16:0); Phosphate; Pyrophosphate; Stearoyl-CoA; Water

Reactions among these elements
1. Dihydroxyacetone phosphate + NADH => Glycerol 3-phosphate + NAD; catalyst: Glycerol-3-phosphate dehydrogenase [NAD(+)], cytoplasmic (Gpd1)

References
PMID 3027100, PMID 3755721, PMID 3015943, PMID 1721057, PMID 16682971, PMID 16141072